blankName (saracardoso/Metabolic_Models): Glycosphingolipid biosynthesis-globo series
Organism: Homo sapiens
10 reactions and 13 genes.

- globotriaosylceramide + UDP-N-acetyl-D-galactosamine → globoside + H+ + UDP in the lysosome. MAR00806 (EC 2.4.1.79), encoded by B3GALNT1. Closed in the default model.
- LacCer pool + UDP-galactose → globotriaosylceramide + H+ + UDP in the cytosol. MAR00801 (EC 2.4.1.228), encoded by A4GALT. Closed in the default model.
- globotriaosylceramide + H2O → galactose + LacCer pool in the cytosol. MAR00803 (EC 3.2.1.22), encoded by GLA.
- globotriaosylceramide + UDP-N-acetyl-D-galactosamine → globoside + H+ + UDP in the cytosol. MAR00805 (EC 2.4.1.79), encoded by B3GALNT1. Closed in the default model.
- globoside + H2O → globotriaosylceramide + N-acetylgalactosamine in the cytosol. MAR00807 (EC 3.2.1.52), encoded by HEXB or HEXD or HEXA.
- globoside + UDP-galactose → galactosylgloboside + H+ + UDP in the cytosol. MAR00809 (EC 2.4.1.-), encoded by B3GALT5.
- CMP-N-acetylneuraminate + galactosylgloboside → CMP + monosialylgalactosylgloboside in the cytosol. MAR00812 (EC 2.4.99.4), encoded by ST3GAL1 or ST3GAL4 or ST3GAL2.
- monosialylgalactosylgloboside + UDP-N-acetyl-D-galactosamine → H+ + UDP + V3(NeuAc)2-Gb5Cer in the cytosol. MAR00814 (EC 2.4.99.8), encoded by ST8SIA1.
- globoside + UDP-N-acetyl-D-galactosamine → H+ + IV3GalNAca-Gb4Cer + UDP in the cytosol. MAR00810 (EC 2.4.1.88), encoded by GBGT1.
- H2O + IV3GalNAca-Gb4Cer → globoside + N-acetylgalactosamine in the cytosol. MAR00811 (EC 3.2.1.49), encoded by NAGA.